Path2Models BMID000000142789: Glycerophospholipid metabolism
Organism: Streptococcus mutans GS-5
13 reactions and 10 genes.
The model assigns no subsystems; reactions are grouped by the KEGG pathway of their KEGG reaction, so a group may be only a fragment of its pathway. Arrows are two-way because the pipeline did not curate directions.

1. sn-Glycero-3-phosphoethanolamine glycerophosphohydrolase, EC 3.1.4.2, 3.1.4.46
   H2O + sn-glycero-3-phosphoethanolamine zwitterion <-> H(+) + ethanolamine + sn-glycerol 3-phosphate(2-)  (intracellular)
   Genes: SMUGS5_03190 or SMUGS5_06150

2. acyl-CoA:sn-glycerol-3-phosphate 1-O-acyltransferase, EC 2.3.1.15
   CoA + 1-acyl-sn-glycerol 3-phosphate <-> acyl-CoA + sn-glycerol 3-phosphate(2-)  (intracellular)
   Genes: SMUGS5_00110 or SMUGS5_05370

3. acyl-CoA:1-acyl-sn-glycerol-3-phosphate 2-O-acyltransferase, EC 2.3.1.51
   a 1,2-diacylglycerol-3-phosphate + CoA <-> 1-acyl-sn-glycerol 3-phosphate + acyl-CoA  (intracellular)
   Genes: SMUGS5_02730

4. sn-Glycerol-3-phosphate:NAD+ 2-oxidoreductase, EC 1.1.1.261, 1.1.1.8, 1.1.1.94
   H(+) + NADH(2-) + glycerone phosphate <-> sn-glycerol 3-phosphate(2-) + NAD(+)  (intracellular)
   Genes: SMUGS5_01310

5. sn-Glycerol-3-phosphate:NADP+ 2-oxidoreductase, EC 1.1.1.261, 1.1.1.94
   H(+) + NADPH + glycerone phosphate <-> NADP(+) + sn-glycerol 3-phosphate(2-)  (intracellular)
   Genes: SMUGS5_01310

6. sn-Glycero-3-phosphocholine glycerophosphohydrolase, EC 3.1.4.2, 3.1.4.46
   H2O + L-alpha-glycerophosphocholine <-> H(+) + sn-glycerol 3-phosphate(2-) + choline  (intracellular)
   Genes: SMUGS5_03190 or SMUGS5_06150

7. CDP-diacylglycerol:sn-glycerol-3-phosphate 3-phosphatidyltransferase, EC 2.7.8.5
   H(+) + CMP + 3-(3-sn-phosphatidyl)-sn-glycerol 1-phosphate <-> a CDP-diacylglycerol + sn-glycerol 3-phosphate(2-)  (intracellular)
   Genes: SMUGS5_09675

8. CTP:phosphatidate cytidyltransferase, EC 2.7.7.41
   H(+) + diphosphate(3-) + a CDP-diacylglycerol <-> H(+) + a 1,2-diacylglycerol-3-phosphate + CTP(3-)  (intracellular)
   Genes: SMUGS5_08070

9. ATP:1,2-diacylglycerol 3-phosphotransferase, EC 2.7.1.107
   H(+) + a 1,2-diacylglycerol-3-phosphate + ADP <-> ATP + 1,2-diacyl-sn-glycerol  (intracellular)
   Genes: SMUGS5_07280

10. 1,2-diacyl-sn-glycerol 3-phosphate phosphohydrolase, EC 3.1.3.4, 3.1.3.81
   1,2-diacyl-sn-glycerol + phosphate <-> a 1,2-diacylglycerol-3-phosphate + H2O  (intracellular)
   Genes: SMUGS5_07280

11. CTP:1,2-diacyl-sn-glycerol 3-phosphotransferase, EC 2.7.1.174
   H(+) + a 1,2-diacylglycerol-3-phosphate + CDP <-> 1,2-diacyl-sn-glycerol + CTP(3-)  (intracellular)
   Genes: SMUGS5_07280

12. CDP-diacylglycerol:phosphatidylglycerol 3-phosphatidyltransferase, EC 2.7.8.-, 2.7.8.5
   H(+) + CMP + a cardiolipin <-> a CDP-diacylglycerol + sn-glycerol 3-phosphate(2-)  (intracellular)
   Genes: SMUGS5_04365

13. R07390, EC 2.7.8.-
   alditol + a cardiolipin <-> 2 sn-glycerol 3-phosphate(2-)  (intracellular)
   Genes: SMUGS5_04365